One subsystem of pso_input (HerbertYao/algal-pcFBA), a genome-scale metabolic model of Chlamydomonas reinhardtii: 9 reactions and 7 genes.

1. ornithine carbamoyltransferase, EC 2.1.3.3
   Carbamoyl phosphate [cytosol] + L-Ornithine [cytosol] + 4.2735 enzyme_OCT <=> L-Citrulline [cytosol] + Phosphate [cytosol] + 4.2735 enzyme_OCT_rev
   Genes: Cre12.g489700.t1.2

2. argininosuccinate synthase, EC 6.3.4.5
   L-Aspartate [cytosol] + ATP [cytosol] + L-Citrulline [cytosol] + 4.2735 enzyme_ARGSS => AMP [cytosol] + N(omega)-(L-Arginino)succinate [cytosol] + 2 H+ [cytosol] + Diphosphate [cytosol] + 4.2735 enzyme_ARGSS_rev
   Genes: Cre09.g416050.t1.2

3. argininosuccinate lyase, EC 4.3.2.1
   N(omega)-(L-Arginino)succinate [cytosol] + 4.2735 enzyme_ARGSL <=> L-Arginine [cytosol] + Fumarate [cytosol] + 4.2735 enzyme_ARGSL_rev
   Genes: Cre01.g021251.t1.1

4. ornithine carbamoyltransferase, mitochondrial, EC 2.1.3.3
   Carbamoyl phosphate [mitochondria] + L-Ornithine [mitochondria] + 4.2735 enzyme_OCTm <=> L-Citrulline [mitochondria] + Phosphate [mitochondria] + 4.2735 enzyme_OCTm_rev
   Genes: Cre12.g489700.t1.2

5. glutamate 5-kinase, EC 2.7.2.11
   ATP [cytosol] + L-Glutamate [cytosol] + 4.2735 enzyme_GLU5K => ADP [cytosol] + L-Glutamate 5-phosphate [cytosol] + 4.2735 enzyme_GLU5K_rev
   Genes: Cre17.g705850.t1.2

6. S-adenosyl-L-methionine carboxy-lyase
   S-Adenosyl-L-methionine [cytosol] + H+ [cytosol] + 4.2735 enzyme_AMCL => S-Adenosylmethioninamine [cytosol] + CO2 [cytosol] + 4.2735 enzyme_AMCL_rev
   Genes: Cre03.g205900.t1.2

7. S-adenosylmethioninamine:putrescine 3-aminopropyltransferase
   S-Adenosylmethioninamine [cytosol] + Putrescine [cytosol] + 4.2735 enzyme_APAPT => 5-Methylthioadenosine [cytosol] + H+ [cytosol] + Spermidine [cytosol] + 4.2735 enzyme_APAPT_rev
   Genes: Cre12.g558450.t1.2

8. methylthioadenosine nucleosidase - adenosylhomocysteine nucleosidase, EC 3.2.2.16, 3.2.2.9
   5-Methylthioadenosine [cytosol] + H2O [cytosol] + 4.2735 enzyme_MTAN => 5-Methylthio-D-ribose [cytosol] + Adenine [cytosol] + 4.2735 enzyme_MTAN_rev
   Genes: Cre03.g162550.t1.1

9. S-adenosylmethioninamine:putrescine 3-aminopropyltransferase, mitochondria, EC 2.5.1.16
   S-Adenosylmethioninamine [mitochondria] + Putrescine [mitochondria] + 4.2735 enzyme_APAPTm => 5-Methylthioadenosine [mitochondria] + H+ [mitochondria] + Spermidine [mitochondria] + 4.2735 enzyme_APAPTm_rev
   Genes: Cre12.g558450.t1.2

Subsystem: Urea cycle and metabolism of amino groups